Pyrimidine catabolism in an organism or community that the file does not name
Subsystem of SRR9206027.asm1 (Gibbons-Lab/2021_microbiome_course_data), a genome-scale metabolic model of an organism or community that the file does not name. It holds 3 reactions and 3 genes.
The model file names no subsystems; reactions are grouped by the subsystem or pathway that their identifiers have in BiGG, VMH, KEGG or MetaCyc, so a group may be only a fragment of its pathway.

reaction | equation | compartment | EC | gene rule | PMID
Dihydropyrimidinase (dihydrothymine) | 5,6-Dihydrothymine + H2O => 3-Ureidoisobutyrate + H+ | cytosol | 3.5.2.2 | k141_99_127 | -
Dihydrouracil dehydrogenase (NADP) | 5,6-dihydrouracil + NADP+ <=> H+ + NADPH + Uracil | cytosol | 1.3.1.2 | k141_98_316 or (k141_21_40 and k141_98_316) | -
Dihydrothymin dehydrogenase (NADP) | 5,6-Dihydrothymine + NADP+ <=> H+ + NADPH + Thymine | cytosol | 1.3.1.2 | k141_98_316 or (k141_21_40 and k141_98_316) | -